SRR9220469.asm1 (Gibbons-Lab/2021_microbiome_course_data): Murein Recycling
Organism: an organism or community that the file does not name
22 reactions and 9 genes.
The model file names no subsystems; reactions are grouped by the subsystem or pathway that their identifiers have in BiGG, VMH, KEGG or MetaCyc, so a group may be only a fragment of its pathway.

1. D-alanine-D-alanine dipeptidase (ALAALAD), EC 3.4.13.22
   D-Alanyl-D-alanine + H2O → 2 D-Alanine  (cytosol)
   Genes: k141_19_123
   Rhea 20661, 20662; KEGG R07651; MetaNetX MNXR95675

2. L-alanyl-gamma-L-glutamate peptidase (LALGP), EC 3.4.13.18
   L-alanine-L-glutamate + H2O → L-Alanine + L-Glutamate  (cytosol)
   Rhea 29335, 29336; MetaNetX MNXR101011

3. Murein D,D-endopeptidase (murein3px4p) (periplasm) (MDDEP2pp)
   H2O + Two disacharide linked murein units, tripeptide crosslinked tetrapeptide (A2pm->D-ala) (middle of chain) → Two linked disacharide tetrapeptide and tripeptide murein units (uncrosslinked, middle of chain)  (periplasm)
   MetaNetX MNXR101435

4. Murein lytic transglycosylase (murein4p3p) (periplasm) (MLTGY2pp)
   Two linked disacharide tetrapeptide and tripeptide murein units (uncrosslinked, middle of chain) → N-Acetyl-D-glucosamine(anhydrous)N-Acetylmuramyl-tripeptide + N-Acetyl-D-glucosamine(anhydrous)N-Acetylmuramyl-tetrapeptide  (periplasm)
   MetaNetX MNXR143246

5. N-Acetyl-D-glucosamine(anhydrous)N-Acetylmuramyl-tripeptide amidase (periplasm) (AGM3PApp)
   N-Acetyl-D-glucosamine(anhydrous)N-Acetylmuramyl-tripeptide + H2O → L-alanine-D-glutamate-meso-2,6-diaminoheptanedioate + N-Acetyl-D-glucosamine(anhydrous)N-Acetylmuramic acid  (periplasm)
   MetaNetX MNXR95543

6. Tripeptide (LalaDgluMdap) transport via ABC system (periplasm) (3PEPTabcpp)
   L-alanine-D-glutamate-meso-2,6-diaminoheptanedioate [periplasm] + ATP [cytosol] + H2O [cytosol] → L-alanine-D-glutamate-meso-2,6-diaminoheptanedioate [cytosol] + ADP [cytosol] + H+ [cytosol] + Phosphate [cytosol]
   Genes: k141_15_117 or (k141_15_117 and k141_15_119 and k141_19_241) or (k141_15_117 and k141_15_89 and k141_19_241) or (k141_15_117 and k141_19_241 and k141_1_12) or (k141_15_119 and k141_19_241 and k141_19_242) or (k141_19_241 and k141_19_242 and k141_1_12)
   MetaNetX MNXR94970

7. UDP-N-acetylmuramate:L-alanyl-gamma-D-glutamyl-meso-diaminopimelate ligase (UM3PL)
   L-alanine-D-glutamate-meso-2,6-diaminoheptanedioate + ATP + UDP-N-acetylmuramate → ADP + H+ + Phosphate + UDP-N-acetylmuramoyl-L-alanyl-D-gamma-glutamyl-meso-2,6-diaminopimelate  (cytosol)
   Genes: k141_15_126
   MetaNetX MNXR143440

8. GlcNAc-anhMurNAc transport in via proton symport (periplasm) (AGMt2pp)
   N-Acetyl-D-glucosamine(anhydrous)N-Acetylmuramic acid [periplasm] + H+ [periplasm] → N-Acetyl-D-glucosamine(anhydrous)N-Acetylmuramic acid [cytosol] + H+ [cytosol]
   MetaNetX MNXR95555

9. N-Acetyl-D-glucosamine(anhydrous)N-Acetylmuramyl beta -1,4-N-acetylglucosaminidase (AGMH)
   N-Acetyl-D-glucosamine(anhydrous)N-Acetylmuramic acid + H2O → N-Acetyl-D-glucosamine + 1,6-anhydrous-N-Acetylmuramate  (cytosol)
   Genes: k141_14_11
   MetaNetX MNXR95550

10. N-acetylglucosamine kinase (ACGAMK), EC 2.7.1.59
   N-Acetyl-D-glucosamine + ATP → N-Acetyl-D-glucosamine 6-phosphate + ADP + H+  (cytosol)
   Rhea 17417, 17418; KEGG R01201; MetaNetX MNXR95249

11. 1,6-anhydrous-N-Acetylmuramate kinase (ANHMK)
   1,6-anhydrous-N-Acetylmuramate + ATP + H2O → N-acetylmuramate 6-phosphate + ADP + H+  (cytosol)
   MetaNetX MNXR95840

12. GlcNAc-anhMurNAc tripeptide transport in via proton symport (periplasm) (AGM3Pt2pp)
   N-Acetyl-D-glucosamine(anhydrous)N-Acetylmuramyl-tripeptide [periplasm] + H+ [periplasm] → N-Acetyl-D-glucosamine(anhydrous)N-Acetylmuramyl-tripeptide [cytosol] + H+ [cytosol]
   MetaNetX MNXR95545

13. N-Acetyl-D-glucosamine(anhydrous)N-Acetylmuramyl-tripeptide beta -1,4-N-acetylglucosaminidase (AGM3PH)
   N-Acetyl-D-glucosamine(anhydrous)N-Acetylmuramyl-tripeptide + H2O → N-Acetyl-D-glucosamine + 1,6-anhydrous-N-Acetylmuramyl-tripeptide  (cytosol)
   Genes: k141_14_11
   MetaNetX MNXR95544

14. Anhydrous-N-Acetylmuramyl-tripeptide amidase (AM3PA)
   1,6-anhydrous-N-Acetylmuramyl-tripeptide + H2O → L-alanine-D-glutamate-meso-2,6-diaminoheptanedioate + 1,6-anhydrous-N-Acetylmuramate  (cytosol)
   MetaNetX MNXR95792

15. N-Acetyl-D-glucosamine(anhydrous)N-Acetylmuramyl-tetrapeptide amidase (periplasm) (AGM4PApp)
   N-Acetyl-D-glucosamine(anhydrous)N-Acetylmuramyl-tetrapeptide + H2O → L-alanine-D-glutamate-meso-2,6-diaminoheptanedioate-D-alanine + N-Acetyl-D-glucosamine(anhydrous)N-Acetylmuramic acid  (periplasm)
   MetaNetX MNXR95546

16. Tetrapeptide (LalaDgluMdapDala) transport via ABC system (periplasm) (4PEPTabcpp)
   L-alanine-D-glutamate-meso-2,6-diaminoheptanedioate-D-alanine [periplasm] + ATP [cytosol] + H2O [cytosol] → L-alanine-D-glutamate-meso-2,6-diaminoheptanedioate-D-alanine [cytosol] + ADP [cytosol] + H+ [cytosol] + Phosphate [cytosol]
   Genes: k141_15_117 or (k141_15_117 and k141_15_119 and k141_19_241) or (k141_15_117 and k141_15_89 and k141_19_241) or (k141_15_117 and k141_19_241 and k141_1_12) or (k141_15_119 and k141_19_241 and k141_19_242) or (k141_19_241 and k141_19_242 and k141_1_12)
   MetaNetX MNXR95050

17. UDP-N-acetylmuramate:L-alanyl-gamma-D-glutamyl-meso-diaminopimelate-D-alanine ligase (UM4PL)
   L-alanine-D-glutamate-meso-2,6-diaminoheptanedioate-D-alanine + ATP + UDP-N-acetylmuramate → ADP + H+ + Phosphate + UDP-N-acetylmuramoyl-L-alanyl-D-gamma-glutamyl-meso-2,6-diaminopimelate-D-alanine  (cytosol)
   Genes: k141_15_126
   MetaNetX MNXR143441

18. UDP-N-acetylmuramoyl-L-alanyl-D-gamma-glutamyl-meso-2,6-diaminopimelate-D-alanine L,D-carboxypeptidase (UM4PCP)
   H2O + UDP-N-acetylmuramoyl-L-alanyl-D-gamma-glutamyl-meso-2,6-diaminopimelate-D-alanine → D-Alanine + UDP-N-acetylmuramoyl-L-alanyl-D-gamma-glutamyl-meso-2,6-diaminopimelate  (cytosol)
   MetaNetX MNXR105116

19. GlcNAc-anhMurNAc tetrapeptide transport in via proton symport (periplasm) (AGM4Pt2pp)
   N-Acetyl-D-glucosamine(anhydrous)N-Acetylmuramyl-tetrapeptide [periplasm] + H+ [periplasm] → N-Acetyl-D-glucosamine(anhydrous)N-Acetylmuramyl-tetrapeptide [cytosol] + H+ [cytosol]
   MetaNetX MNXR95549

20. N-Acetyl-D-glucosamine(anhydrous)N-Acetylmuramyl-tetrapeptide beta -1,4-N-acetylglucosaminidase (AGM4PH)
   N-Acetyl-D-glucosamine(anhydrous)N-Acetylmuramyl-tetrapeptide + H2O → N-Acetyl-D-glucosamine + 1,6-anhydrous-N-Acetylmuramyl-tetrapeptide  (cytosol)
   Genes: k141_14_11
   MetaNetX MNXR95548

21. Anhydrous-N-Acetylmuramyl-tetrapeptide amidase (AM4PA)
   1,6-anhydrous-N-Acetylmuramyl-tetrapeptide + H2O → L-alanine-D-glutamate-meso-2,6-diaminoheptanedioate-D-alanine + 1,6-anhydrous-N-Acetylmuramate  (cytosol)
   MetaNetX MNXR95793

22. Murein L,D-endopeptidase (murein5px3p) (periplasm) (MLDEP2pp)
   H2O + Two disacharide linked murein units, pentapeptide corsslinked tripeptide (A2pm->A2pm) (middle of chain) → Two linked disacharide pentapeptide and tripeptide murein units (uncrosslinked, middle of chain)  (periplasm)
   MetaNetX MNXR143243